SRR9219960.asm1 (Gibbons-Lab/2021_microbiome_course_data): Starch and sucrose metabolism
Organism: an organism or community that the file does not name
7 reactions and 9 genes.
The model file names no subsystems; reactions are grouped by the subsystem or pathway that their identifiers have in BiGG, VMH, KEGG or MetaCyc, so a group may be only a fragment of its pathway.

1. 6PHBG_2
   Cellobiose 6 phosphate C12H21O14P + H2O => D-Glucose 6-phosphate + D-Glucose + 2 H+  (cytosol)
   Genes: k141_68_56 or k141_68_57

2. Maltose 6  phosphate glucosidase (MAL6PG), EC 3.2.1.122
   H2O + Maltose 6'-phosphate <=> D-Glucose 6-phosphate + D-Glucose  (cytosol)
   Genes: k141_68_56 or k141_68_57

3. Beta-glucosidase (BGLA), EC 3.2.1.21, 3.2.1.74
   Cellobiose + H2O <=> 2 D-Glucose  (cytosol)
   Genes: k141_26_7 or k141_49_15

4. Alpha glucosidase (MALT), EC 3.2.1.20
   H2O + Maltose => 2 D-Glucose  (cytosol)
   Genes: k141_161_11 or k141_183_10

5. Maltose phosphorylase (MPL), EC 2.4.1.8
   Maltose + Phosphate => Beta D Glucose 1 phosphate + D-Glucose  (cytosol)
   Genes: k141_98_24

6. PGMT_2
   Beta D Glucose 1 phosphate => D-Glucose 6-phosphate  (cytosol)
   Genes: k141_98_25

7. MNXR86162 (PEPA)
   Maltose + Phosphate => H2O + Maltose 6'-phosphate  (cytosol)
   Genes: k141_185_13

Genes: k141_68_56, k141_68_57, k141_26_7, k141_49_15, k141_161_11, k141_183_10, k141_98_24, k141_185_13, k141_98_25